One subsystem of EMBL GEMs Blastococcus endophyticus DSM 45413, a genome-scale metabolic model of Blastococcus endophyticus DSM 45413: 5 reactions and 7 genes.
The model file names no subsystems; reactions are grouped by the subsystem or pathway that their identifiers have in BiGG, VMH, KEGG or MetaCyc, so a group may be only a fragment of its pathway.

reaction | equation | compartment | EC | gene rule | PMID
Glutamine synthetase | ATP + L-Glutamate + Ammonium -> ADP + L-Glutamine + H+ + Phosphate | cytosol | 6.3.1.2 | WP_091947324.1 | -
Glutamate synthase  NADH2 | 2-Oxoglutarate + L-Glutamine + H+ + Nicotinamide adenine dinucleotide - reduced -> 2 L-Glutamate + Nicotinamide adenine dinucleotide | cytosol | 1.4.1.14 | WP_091939951.1 and WP_091942462.1 | -
Glutamate dehydrogenase  NAD | L-Glutamate + H2O + Nicotinamide adenine dinucleotide -> 2-Oxoglutarate + H+ + Nicotinamide adenine dinucleotide - reduced + Ammonium | cytosol | 1.4.1.4 | WP_091949449.1 | -
Glutamate dehydrogenase (NADP) | L-Glutamate + H2O + Nicotinamide adenine dinucleotide phosphate <-> 2-Oxoglutarate + H+ + Nicotinamide adenine dinucleotide phosphate - reduced + Ammonium | cytosol | 1.4.1.4 | WP_091944210.1 | -
Glutamate synthase (NADPH) | 2-Oxoglutarate + L-Glutamine + H+ + Nicotinamide adenine dinucleotide phosphate - reduced -> 2 L-Glutamate + Nicotinamide adenine dinucleotide phosphate | cytosol | 1.4.1.13 | WP_091943724.1 and WP_091943976.1 | -

Subsystem: Glutamate metabolism